262727.7 (emmamglass/PATHGENN): Nicotinate and nicotinamide metabolism
Organism: Haemophilus influenzae R2846
13 reactions and 14 genes.
The model file names no subsystems; reactions are grouped by the subsystem or pathway that their identifiers have in BiGG, VMH, KEGG or MetaCyc, so a group may be only a fragment of its pathway.
Identifiers like hiq:CGSHiGG_02885 are KEGG genes, often of other species, which seem to stand in for this genome's matching genes.

reaction | equation | compartment | EC | gene rule | PMID
Rxnbwi-19.X | ATP + NAD <-> NADP + ADP + H+ | cytosol | 2.7.1.23 | hiq:CGSHiGG_02885 | -
Quinolinate Synthase | Iminoaspartate + Glycerone-phosphate -> Quinolinate + 2 H2O + Phosphate + H+ | cytosol | 2.5.1.72 | saga:M5M_19155 | -
NAD diphosphatase | H2O + NAD -> AMP + 2 H+ + Nicotinamide ribonucleotide | cytosol | 3.6.1.22, 3.6.1.9 | hie:R2846_0119 or hie:R2846_0148 | -
Nicotinamide ribonucleotide phosphohydrolase | Nicotinamide ribonucleotide + H2O <-> N-Ribosylnicotinamide + Phosphate | cytosol | 3.1.3.5 | hin:HI0206 or hix:NTHI723_00067 or hiu:HIB_08310 or bana:BARAN1_0251 | -
ATP:N-ribosylnicotinamide 5'-phosphotransferase | ATP + N-Ribosylnicotinamide <-> ADP + H+ + Nicotinamide ribonucleotide | cytosol | 2.7.1.22 | hif:HIBPF_15480 | -
Atp:Nicotinamide-Nucleotide Adenylyltransferase, Nucleus | ATP + Nicotinamide ribonucleotide <-> NAD + PPi | cytosol | 2.7.7.1, 2.7.7.18 | hif:HIBPF_15480 or gdj:Gdia_1083 | -
N-Ribosylnicotinamide:orthophosphate ribosyltransferase | Phosphate + N-Ribosylnicotinamide <-> Nicotinamide + H+ + Ribose 1-phosphate | cytosol | 2.4.2.1 | hie:R2846_0067 | -
Nicotinate D-ribonucleoside:orthophosphate ribosyltransferase | Nicotinate D-ribonucleoside + Phosphate <-> H+ + Niacin + Ribose 1-phosphate | cytosol | 2.4.2.1 | hie:R2846_0067 | -
Nicotinate Phosphoribosyltransferase | PPi + Nicotinate ribonucleotide <-> PRPP + Niacin | cytosol | 2.4.2.11 | aaxa:NCTC10138_01451 | -
Nad(P)(+) Transhydrogenase (B-Specific) | NAD + NADPH <-> NADH + NADP | cytosol | 1.6.1.1, 1.6.1.2, 1.6.1.3 | hit:NTHI1802 or hiq:CGSHiGG_00470 | -
Nicotinate D-ribonucleotide phosphohydrolase | H2O + Nicotinate ribonucleotide -> Nicotinate D-ribonucleoside + Phosphate | cytosol | 3.1.3.5 | hin:HI0206 or hix:NTHI723_00067 or hiu:HIB_08310 or bana:BARAN1_0251 | -
Atp:Nicotinamide-Nucleotide Adenylyltransferase, Nucleus | ATP + Nicotinate ribonucleotide -> Deamido-NAD + PPi | cytosol | 2.7.7.1, 2.7.7.18 | hif:HIBPF_15480 or gdj:Gdia_1083 | -
Deamino-NAD+ nucleotidohydrolase | H2O + Deamido-NAD <-> AMP + 2 H+ + Nicotinate ribonucleotide | cytosol | 3.6.1.22, 3.6.1.9 | hie:R2846_0119 or hie:R2846_0148 | -